# Lysine degradation - Curtobacterium flaccumfaciens AGQB46
KEGG pathway cpoi00310
Organism: Curtobacterium flaccumfaciens AGQB46 (Prokaryotes > Bacteria > Actinomycetota > Curtobacterium)
Genes are placed on KEGG's reference pathway by orthology. The organism may not use every step.
Only part of this genome's gene assignments is listed here.
Class: Metabolism > Amino acid metabolism

Reactions:
  5-Aminopentanoate <=> 5-Oxopentanoate. 5-Aminopentanoate + 2-Oxoglutarate <=> 5-Oxopentanoate + L-Glutamate (R02274, EC 2.6.1.48). Catalysed by 4-aminobutyrate aminotransferase / (S)-3-amino-2-methylpropionate transaminase / 5-aminovalerate transaminase: gabT (OE229_02855).
  Enzyme N6-(dihydrolipoyl)lysine => Enzyme N6-(lipoyl)lysine. Enzyme N6-(dihydrolipoyl)lysine + NAD+ <=> Enzyme N6-(lipoyl)lysine + NADH + H+ (R07618, EC 1.8.1.4). Catalysed by dihydrolipoyl dehydrogenase: lpdA (OE229_10835).
